Model Exported from COBRA Toolbox (emilpaulitz/PCM): Arginine and proline metabolism
Organism: Arabidopsis thaliana
34 reactions and 14 genes.
The model file names no subsystems; reactions are grouped by the subsystem or pathway that their identifiers have in BiGG, VMH, KEGG or MetaCyc, so a group may be only a fragment of its pathway.

- Glutamate 5-semialdehyde => H+ + H2O + 1-Pyrroline-5-carboxylate in the cytosol. spontaneous, no gene assigned. KEGG R03314.
- Glutamate 5-semialdehyde => H+ + H2O + 1-Pyrroline-5-carboxylate in the mitochondrion. spontaneous, no gene assigned. KEGG R03314.
- H2O + 2 ATP + L-Glutamine + Bicarbonate + 3.84034 prot_Q42601 + 1.39063 prot_Q9LVW7 => 2 H+ + 2 ADP + Orthophosphate + L-Glutamate + Carbamoyl phosphate in the chloroplast. CBP synthase (EC 6.3.5.5), encoded by CARB [At1g29900] and CARA [At3g27740]. KEGG R00575.
- L-Ornithine + Carbamoyl phosphate + 0.0151859 prot_O50039 => Orthophosphate + L-Citrulline in the chloroplast. Carbamoyl-phosphate:L-ornithine carbamoyltransferase, encoded by OTC [At1g75330]. KEGG R01398.
- Orthophosphate + L-Citrulline + 0.126549 prot_O50039 => L-Ornithine + Carbamoyl phosphate in the chloroplast. Carbamoyl-phosphate:L-ornithine carbamoyltransferase (reversible), encoded by OTC [At1g75330]. KEGG R01398.
- L-Ornithine + Urea + 0.00931979 prot_Q9ZPF5 => H2O + L-Arginine in the chloroplast. L-arginine amidinohydrolase (reversible), encoded by ARGAH2 [At4g08870]. KEGG R00551. Imported from aragem model, gpr from Uniprot
- H2O + L-Arginine + 0.00931979 prot_Q9ZPF5 => L-Ornithine + Urea in the chloroplast. L-arginine amidinohydrolase, encoded by ARGAH2 [At4g08870]. KEGG R00551. Imported from aragem model, gpr from Uniprot
- H+ + 2-Oxoglutarate + L-Ornithine + 0.306794 prot_standard => L-Glutamate + L-glutamic in the chloroplast. L-ornithine:2-oxo-acid aminotransferase, no gene assigned. KEGG R00667. Evidence and GPR from Uniprot or BRENDA
- L-Glutamate + 0.306794 prot_standard + L-glutamic => H+ + 2-Oxoglutarate + L-Ornithine in the chloroplast. L-ornithine:2-oxo-acid aminotransferase (reversible), no gene assigned. KEGG R00667. Evidence and GPR from Uniprot or BRENDA
- H+ + 2-Oxoglutarate + N-Acetylornithine + 8.75036 prot_Q9M8M7 => L-Glutamate + N-Acetyl-L-glutamate 5-semialdehyde in the chloroplast. N2-Acetyl-L-ornithine:2-oxoglutarate aminotransferase, encoded by WIN1 [At1g80600]. KEGG R02283.
- L-Glutamate + N-Acetyl-L-glutamate 5-semialdehyde + 8.75036 prot_Q9M8M7 => H+ + 2-Oxoglutarate + N-Acetylornithine in the chloroplast. N2-Acetyl-L-ornithine:2-oxoglutarate aminotransferase (reversible), encoded by WIN1 [At1g80600]. KEGG R02283.
- H2O + 0.306794 prot_standard + N-Acetylornithine => H+ + Acetate + L-Ornithine in the chloroplast. N2-acetyl-L-ornithine amidohydrolase, no gene assigned. KEGG R00669. Evidence and GPR from Uniprot or BRENDA
- H+ + L-Glutamate + 0.273367 prot_Q9ZUR7 + N-Acetylornithine => L-Ornithine + N-Acetyl-L-glutamate in the chloroplast. N2-Acetyl-L-ornithine:L-glutamate N-acetyltransferase, encoded by AT2G37500 [At2g37500]. KEGG R02282.
- CoA + N-Acetyl-L-glutamate + 23.9241 prot_Q84JF4 => H+ + L-Glutamate + [FA0705] CoA 2:0 [Acetyl coenzyme A] in the chloroplast. acetyl-CoA:L-glutamate N-acetyltransferase (reversible), encoded by NAGS1 [At2g22910]. KEGG R00259.
- H+ + L-Glutamate + [FA0705] CoA 2:0 [Acetyl coenzyme A] + 23.9241 prot_Q84JF4 => CoA + N-Acetyl-L-glutamate in the chloroplast. acetyl-CoA:L-glutamate N-acetyltransferase, encoded by NAGS1 [At2g22910]. KEGG R00259.
- CoA + N-Acetyl-L-glutamate + 17.3483 prot_Q9ZUR7 => H+ + L-Glutamate + [FA0705] CoA 2:0 [Acetyl coenzyme A] in the chloroplast. acetyl-CoA:L-glutamate N-acetyltransferase (reversible), encoded by AT2G37500 [At2g37500]. KEGG R00259.
- H+ + L-Glutamate + [FA0705] CoA 2:0 [Acetyl coenzyme A] + 17.3483 prot_Q9ZUR7 => CoA + N-Acetyl-L-glutamate in the chloroplast. acetyl-CoA:L-glutamate N-acetyltransferase, encoded by AT2G37500 [At2g37500]. KEGG R00259.
- CoA + N-Acetyl-L-glutamate + 24.0011 prot_B5X4Z4 => H+ + L-Glutamate + [FA0705] CoA 2:0 [Acetyl coenzyme A] in the chloroplast. acetyl-CoA:L-glutamate N-acetyltransferase (reversible), encoded by NAGS2 [At4g37670]. KEGG R00259.
- H+ + L-Glutamate + [FA0705] CoA 2:0 [Acetyl coenzyme A] + 24.0011 prot_B5X4Z4 => CoA + N-Acetyl-L-glutamate in the chloroplast. acetyl-CoA:L-glutamate N-acetyltransferase, encoded by NAGS2 [At4g37670]. KEGG R00259.
- H+ + ATP + N-Acetyl-L-glutamate + 0.0542148 prot_Q9SCL7 => ADP + N-Acetyl-L-glutamate 5-phosphate in the chloroplast. ATP:N-acetyl-L-glutamate 5-phosphotransferase, encoded by NAGK [At3g57560]. KEGG R02649.
- ADP + N-Acetyl-L-glutamate 5-phosphate + 0.0542148 prot_Q9SCL7 => H+ + ATP + N-Acetyl-L-glutamate in the chloroplast. ATP:N-acetyl-L-glutamate 5-phosphotransferase (reversible), encoded by NAGK [At3g57560]. KEGG R02649.
- NADPH + N-Acetyl-L-glutamate 5-phosphate + 8.29977 prot_Q93Z70 => H+ + Orthophosphate + NADP+ + N-Acetyl-L-glutamate 5-semialdehyde in the chloroplast. N-acetyl-L-glutamate-5-semialdehyde:NADP+ 5-oxidoreductase (phosphrylating) (reversible), encoded by AT2G19940 [At2g19940]. KEGG R03443.
- H+ + Orthophosphate + NADP+ + N-Acetyl-L-glutamate 5-semialdehyde + 8.29977 prot_Q93Z70 => NADPH + N-Acetyl-L-glutamate 5-phosphate in the chloroplast. N-acetyl-L-glutamate-5-semialdehyde:NADP+ 5-oxidoreductase (phosphrylating), encoded by AT2G19940 [At2g19940]. KEGG R03443.
- 2 H+ + ATP + L-Glutamate + 1.21586 prot_P54887 => ADP + L-gamma-glutamyl in the chloroplast. ATP:L-glutamate 5-phosphotransferase, encoded by P5CS1 [At2g39800]. KEGG R00239.
- NADPH + L-gamma-glutamyl + 0.24298 prot_P54887 => H+ + Orthophosphate + NADP+ + L-glutamic in the chloroplast. L-glutamate-5-semialdehyde:NADP+ 5-oxidoreductase (phosphorylating), encoded by P5CS1 [At2g39800]. KEGG R03313.
- L-glutamic => H2O + H+ + 1-Pyrroline-5-carboxylate in the chloroplast. (spontaneous), no gene assigned. KEGG R03314.
- 2 H+ + 1-Pyrroline-5-carboxylate + NADH + 0.306794 prot_standard => NAD+ + L-Proline in the chloroplast. L-proline:NAD+ 5-oxidoreductase (reversible), no gene assigned. KEGG R01248.
- NAD+ + L-Proline + 0.306794 prot_standard => 2 H+ + 1-Pyrroline-5-carboxylate + NADH in the chloroplast. L-proline:NAD+ 5-oxidoreductase, no gene assigned. KEGG R01248.
- H2O + H+ + 1-Pyrroline-5-carboxylate => L-glutamic in the chloroplast. (spontaneous) (reversible), no gene assigned. KEGG R03314.
- NADPH + L-gamma-glutamyl + 0.246635 prot_P54888 => H+ + Orthophosphate + NADP+ + L-glutamic in the chloroplast. L-glutamate-5-semialdehyde:NADP+ 5-oxidoreductase (phosphorylating), encoded by P5CS2 [At3g55610]. KEGG R03313.
- 2 H+ + ATP + L-Glutamate + 1.23415 prot_P54888 => ADP + L-gamma-glutamyl in the chloroplast. ATP:L-glutamate 5-phosphotransferase, encoded by P5CS2 [At3g55610]. KEGG R00239.
- L-Arginine + 1.92361 prot_Q9SI64 => CO2 + Agmatine in the chloroplast. L-arginine carboxy-lyase (agmatine-forming), encoded by ADC1 [At2g16500]. KEGG R00566. Imported from aragem model, gpr from Uniprot
- H2O + 3.51667 prot_Q9ZPF5 + Agmatine => Urea + Putrescine in the chloroplast. agmatine amidinohydrolase, encoded by ARGAH2 [At4g08870]. KEGG R01157. Imported from aragem model, gpr from Uniprot
- L-Arginine + 1.94997 prot_O23141 => CO2 + Agmatine in the chloroplast. L-arginine carboxy-lyase (agmatine-forming), encoded by ADC2 [At4g34710]. KEGG R00566. Imported from aragem model, gpr from Uniprot

Genes: CARB, CARA, P5CS1, P5CS2, NAGS1, AT2G37500, NAGS2, ARGAH2, ADC1, ADC2, OTC, WIN1, NAGK, AT2G19940